One subsystem of Model Exported from COBRA Toolbox (emilpaulitz/PCM), a genome-scale metabolic model of an organism or community that the file does not name: 7 reactions and 17 genes.

1. dTDP-4-dehydro-6-deoxy-alpha-D-glucose 3,5-epimerase;, EC 5.1.3.13
   dTDP-4-oxo-6-deoxy-D-glucose => dTDP-4-dehydro-beta-L-rhamnose  (chloroplast)
   Genes: Potri.001G112000 or Potri.003G120000 or Potri.018G008800
   Note: Evidence and GPR from Uniprot or BRENDA

2. dTDP-beta-L-rhamnose:NADP+ 4-oxidoreductase;, EC 1.1.1.133
   NADPH + H+, proton + dTDP-4-dehydro-beta-L-rhamnose => NADP+ + dTDP-L-rhamnose  (chloroplast)
   Genes: Potri.001G112000 or Potri.003G120000 or Potri.018G008800
   Note: Evidence and GPR from Uniprot or BRENDA

3. GDP-alpha-D-mannose 4,6-hydro-lyase (GDP-4-dehydro-alpha-D-rhamnose-forming);, EC 4.2.1.47
   GDP-mannose => H2O, water + GDP-4-dehydro-6-deoxy-D-mannose  (chloroplast)
   Genes: Potri.005G116200 or Potri.007G013900
   Note: Evidence and GPR from Uniprot or BRENDA

4. UDP-glucose:NAD+ 6-oxidoreductase, EC 1.1.1.22
   H2O, water + 2 NAD+ + UDP-Glucose => 2 NADH + UDP-glucuronate  (chloroplast)
   Genes: Potri.008G094300 or Potri.010G159800 or Potri.017G092000 or Potri.004G118600
   Note: Evidence and GPR from Uniprot or BRENDA

5. GDP-L-fucose:NADP+ 4-oxidoreductase (3,5-epimerizing), EC 1.1.1.271
   NADPH + H+, proton + GDP-4-dehydro-6-deoxy-D-mannose => NADP+ + GDP-L-fucose  (chloroplast)
   Genes: lcl_NC_033796.1_prot_XP_020257849.1_3083
   Note: Imported from aragem model, gpr from Uniprot

6. UDP-glucose 4,6-hydro-lyase (UDP-4-dehydro-6-deoxy-D-glucose-forming), EC 4.2.1.76
   UDP-Glucose + 2 H+, proton => H2O, water + UDP-4-dehydro-6-deoxy-D-glucose  (chloroplast)
   Genes: Potri.001G383500 or Potri.011G103700 or Potri.006G272700
   Note: Evidence and GPR from Uniprot or BRENDA

7. UTP:N-acetyl-alpha-D-glucosamine-1-phosphate uridylyltransferase, EC 2.7.7.23
   Uridine triphosphate + H+, proton + N-Acetyl-alpha-D-glucosamine 1-phosphate => Diphosphate, Pyrophosphate + UDP-N-acetyl-alpha-D-glucosamine  (chloroplast)
   Genes: Potri.001G159700 or Potri.003G074700 or Potri.002G077400 or Potri.005G183200
   Note: Evidence and GPR from Uniprot or BRENDA

Subsystem: Biosynthesis of various nucleotide sugars